B_dorei (behzadk/ParaGEM): Glutamate metabolism
Organism: an organism or community that the file does not name
7 reactions and 12 genes.
The model file names no subsystems; reactions are grouped by the subsystem or pathway that their identifiers have in BiGG, VMH, KEGG or MetaCyc, so a group may be only a fragment of its pathway.

- L-Glutamine + H2O -> L-Glutamate + Ammonium in the periplasm. Glutaminase (EC 6.3.5.5), encoded by EEB23123_1 or EEB27051_1.
- ATP + L-Glutamate + Ammonium -> ADP + L-Glutamine + H+ + Phosphate in the cytosol. Glutamine synthetase (EC 6.3.1.2), encoded by EEB25030_1 or EEB25900_1.
- L-Glutamine + H2O -> L-Glutamate + Ammonium in the cytosol. Glutaminase (EC 6.3.5.5), encoded by EEB23123_1 or EEB24099_1 or EEB25188_1 or EEB26628_1.
- L-Glutamate + H+ -> 4-Aminobutanoate + CO2 in the cytosol. Glutamate Decarboxylase (EC 4.1.1.15), encoded by EEB26629_1.
- L-Glutamate + H2O + NAD+ -> 2-Oxoglutarate + H+ + NADH + Ammonium in the cytosol. Glutamate dehydrogenase  NAD (EC 1.4.1.4), encoded by EEB27275_1.
- L-Glutamate + H2O + NADP+ <-> 2-Oxoglutarate + H+ + NADPH + Ammonium in the cytosol. Glutamate dehydrogenase (NADP) (EC 1.4.1.4), encoded by EEB27275_1 or EEB27395_1.
- 2-Oxoglutarate + L-Glutamine + H+ + NADPH -> 2 L-Glutamate + NADP+ in the cytosol. Glutamate synthase (NADPH) (EC 1.4.1.13), encoded by EEB26647_1 and EEB26648_1.